Path2Models BMID000000142244: Propanoate metabolism
Organism: Bacillus amyloliquefaciens subsp. plantarum UCMB5036
23 reactions and 24 genes.
The model assigns no subsystems; reactions are grouped by the KEGG pathway of their KEGG reaction, so a group may be only a fragment of its pathway. Arrows are two-way because the pipeline did not curate directions.

reaction | equation | compartment | EC | gene rule | PMID
MNXR472_i: Acetoacetate carboxy-lyase (acetone-forming) | H(+) + acetoacetate ⇌ CO(2) + acetone | intracellular | 4.1.1.4 | BAM5036_2915 | -
MNXR3609_i: (S)-Methylmalonate semialdehyde:NAD+ oxidoreductase (CoA-propanoylating) | CoA + NAD(+) + (S)-methylmalonate semialdehyde ⇌ NADH(2-) + CO(2) + propionyl-CoA(4-) | intracellular | 1.2.1.27 | BAM5036_3598 | -
MNXR3607_i: 3-Oxopropanoate:NAD+ oxidoreductase (decarboxylating, CoA-acetylating) | CoA + 3-oxopropanoate + NAD(+) ⇌ NADH(2-) + CO(2) + acetyl-CoA(4-) | intracellular | 1.2.1.-, 1.2.1.18, 1.2.1.27 | BAM5036_3598 | -
MNXR341_i: Acetyl-CoA:acetyl-CoA C-acetyltransferase | CoA + acetoacetyl-CoA(4-) ⇌ 2 acetyl-CoA(4-) | intracellular | 2.3.1.16, 2.3.1.9 | BAM5036_0956 or BAM5036_2168 | -
MNXR5704_i: 3-Oxopropanoate:NADP+ oxidoreductase (decarboxylating, CoA-acetylating) | CO(2) + acetyl-CoA(4-) + NADPH ⇌ CoA + 3-oxopropanoate + NADP(+) | intracellular | 1.2.1.-, 1.2.1.18 | BAM5036_3598 | -
MNXR32735_i: beta-alanine:2-oxoglutarate aminotransferase | 3-oxopropanoate + L-glutamate ⇌ beta-alanine zwitterion + 2-oxoglutarate | intracellular | 2.6.1.19, 2.6.1.55 | BAM5036_0164 | -
MNXR738_i: L-Alanine:3-oxopropanoate aminotransferase | 3-oxopropanoate + L-alanine zwitterion ⇌ beta-alanine zwitterion + pyruvate | intracellular | 2.6.1.18 | BAM5036_0164 | -
MNXR3442_i: (2S,3R)-3-hydroxybutane-1,2,3-tricarboxylate pyruvate-lyase (succinate-forming) | pyruvate + succinate(2-) ⇌ (2S,3R)-3-hydroxybutane-1,2,3-tricarboxylate | intracellular | 4.1.3.30 | BAM5036_2163 | -
MNXR8994_i: 3-oxopropanoate:NADP+ oxidoreductase (CoA-malonylating) | H(+) + malonyl-CoA(5-) + NADPH ⇌ CoA + 3-oxopropanoate + NADP(+) | intracellular | 1.2.1.-, 1.2.1.18, 1.2.1.75 | BAM5036_3598 | -
MNXR358_i: Acetyl-CoA:carbon-dioxide ligase (ADP-forming) | H(+) + malonyl-CoA(5-) + ADP + phosphate ⇌ acetyl-CoA(4-) + ATP + bicarbonate | intracellular | 6.4.1.2 | BAM5036_1773 or BAM5036_1774 or BAM5036_2189 or BAM5036_2190 or BAM5036_2566 or BAM5036_2567 | -
MNXR4384_i: Propanoyl-CoA:carbon-dioxide ligase (ADP-forming) | H(+) + (S)-methylmalonyl-CoA(5-) + ADP + phosphate ⇌ ATP + bicarbonate + propionyl-CoA(4-) | intracellular | 6.4.1.3 | BAM5036_2145 | -
MNXR4501_i: propanoyl-CoA:phosphate propanoyltransferase | CoA + propanoyl phosphate ⇌ propionyl-CoA(4-) + phosphate | intracellular | 2.3.1.8, 2.3.1.n10 | BAM5036_3415 | -
MNXR5630_i: Propionyladenylate:CoA propionyltransferase | H(+) + AMP + propionyl-CoA(4-) ⇌ CoA + propanoyl-AMP(1-) | intracellular | 6.2.1.1, 6.2.1.17 | BAM5036_2591 or BAM5036_2618 | -
MNXR5887_i: ATP:propanoate adenylyltransferase | H(+) + ATP + propionate ⇌ diphosphate(3-) + propanoyl-AMP(1-) | intracellular | 2.8.3.1, 6.2.1.1, 6.2.1.17 | BAM5036_2591 or BAM5036_2618 | -
MNXR340_i: Acetoacetyl-CoA:acetate CoA-transferase | acetoacetate + acetyl-CoA(4-) ⇌ acetoacetyl-CoA(4-) + acetate | intracellular | 2.8.3.8 | BAM5036_1888 | -
MNXR15324_i: 3-Oxopropanoate:NAD+ oxidoreductase (decarboxylating, CoA-acetylating) | H(+) + NADH(2-) + (R)-methylmalonyl-CoA(5-) ⇌ CoA + NAD(+) + (S)-methylmalonate semialdehyde | intracellular | 1.2.1.18 | BAM5036_3598 | -
MNXR96_i: 2-Hydroxybutyrate:NAD+ oxidoreductase | H(+) + NADH(2-) + 2-oxobutanoate ⇌ 2-hydroxybutyrate + NAD(+) | intracellular | 1.1.1.27 | BAM5036_0288 | -
MNXR3601_i: Methylmalonyl-CoA epimerase | (R)-methylmalonyl-CoA(5-) ⇌ (S)-methylmalonyl-CoA(5-) | intracellular | 5.1.99.1 | BAM5036_2146 | -
MNXR3520_i: glycerone-phosphate phosphate-lyase (methylglyoxal-forming) | methylglyoxal + phosphate ⇌ glycerone phosphate | intracellular | 4.2.3.3 | BAM5036_1990 | -
MNXR3440_i: 2-Hydroxybutane-1,2,3-tricarboxylate hydro-lyase | (2R,3S)-2-methylcitrate ⇌ (Z)-but-2-ene-1,2,3-tricarboxylate + H2O | intracellular | 4.2.1.79 | BAM5036_2164 | -
MNXR4375_i: ATP:propanoate phosphotransferase | ATP + propionate ⇌ propanoyl phosphate + ADP | intracellular | 2.7.2.1, 2.7.2.15 | BAM5036_2581 | -
MNXR4958_i: Succinate:CoA ligase (ADP-forming) | ADP + phosphate + succinyl-CoA(5-) ⇌ CoA + succinate(2-) + ATP | intracellular | 6.2.1.4, 6.2.1.5 | BAM5036_1529 or BAM5036_1530 | -
MNXR55927_i: Succinate:CoA ligase (GDP-forming) | H(+) + CoA + succinate(2-) + GTP ⇌ GDP(2-) + phosphate + succinyl-CoA(5-) | intracellular | 6.2.1.4 | BAM5036_1529 or BAM5036_1530 | -

Genes: BAM5036_1529, BAM5036_1530, BAM5036_0956, BAM5036_2168, BAM5036_2915, BAM5036_2146, BAM5036_2145, BAM5036_3598, BAM5036_0164, BAM5036_1990, BAM5036_1773, BAM5036_1774, BAM5036_2189, BAM5036_2190, BAM5036_2566, BAM5036_2567, BAM5036_3415, BAM5036_2164, BAM5036_2591, BAM5036_2618, BAM5036_2581, BAM5036_2163, BAM5036_1888, BAM5036_0288